One subsystem of Gut microbiome atlas model msp_0229, a genome-scale metabolic model of Prevotella sp. 885 (metagenomic species pangenome msp_0229): 23 reactions.
The model file names no subsystems; reactions are grouped by the subsystem or pathway that their identifiers have in BiGG, VMH, KEGG or MetaCyc, so a group may be only a fragment of its pathway.

- Acetyl-CoA + L-Serine -> CoA + O-Acetyl-L-serine in the cytosol. serine O-acetyltransferase (EC 2.3.1.30), no gene assigned.
- H2S + O-Acetyl-L-serine -> Acetate + H+ + L-Cysteine in the cytosol. O3-Acetyl-L-serine acetate-lyase (adding hydrogen sulfide) (EC 2.5.1.47, 2.5.1.65, 4.2.99.8), no gene assigned.
- H2O + L-Cysteine -> NH3 + Pyruvate + H2S in the cytosol. L-Cysteine L-homocysteine-lyase (deaminating) (EC 4.1.99.1, 4.4.1.1, 4.4.1.8), no gene assigned.
- H2O + L-Cystine <-> NH3 + Pyruvate + Thiocysteine in the cytosol. L-Cystine Lysteine-lyase (deaminating) (EC 4.4.1.1, 4.4.1.8), no gene assigned.
- H2S + O-Acetyl-L-homoserine -> Acetate + H+ + Homocysteine in the cytosol. O-Acetyl-L-homoserine acetate-lyase (adding methanethiol) (EC 2.5.1.49, 4.2.99.8, 4.2.99.10), no gene assigned.
- Adenosine + Homocysteine -> H2O + S-Adenosyl-homocysteine in the cytosol. S-Adenosyl-L-homocysteine hydrolase (EC 3.3.1.1), no gene assigned.
- H2O + S-Adenosyl-homocysteine <-> Adenine + S-Ribosylhomocysteine in the cytosol. S-Adenosyl-L-homocysteine homocysteinylribohydrolase (EC 3.2.2.9), no gene assigned.
- H2O + 5-Methylthioadenosine <-> Adenine + 5-Methylthio-D-ribose in the cytosol. Methylthioadenosine methylthioribohydrolase (EC 3.2.2.16, 3.2.2.9), no gene assigned.
- 5-Methyltetrahydrofolate + Homocysteine -> L-Methionine + Tetrahydrofolate in the cytosol. 5-Methyltetrahydrofolate:L-homocysteine S-methyltransferase (EC 2.1.1.13, 2.1.1.14), no gene assigned.
- H2O + ATP + L-Methionine <-> Phosphate + PPi + S-Adenosyl-L-methionine in the cytosol. ATP:L-methione S-adenosyltransferase (EC 2.5.1.6), no gene assigned.
- S-Adenosyl-L-methionine + DNA cytosine -> S-Adenosyl-homocysteine + H+ + DNA 5-methylcytosine in the cytosol. S-Adenosyl-L-methionine:DNA (cytosine-5-)-methyltransferase (EC 2.1.1.37), no gene assigned.
- 5-Methyltetrahydropteroyltri-L-glutamate + Homocysteine -> L-Methionine + Tetrahydropteroyltri-L-glutamate in the cytosol. 5-Methyltetrahydropteroyltri-L-glutamate:L-homocysteine (EC 2.1.1.14), no gene assigned.
- O2 + L-Cysteine -> H+ + 3-Sulfinoalanine in the cytosol. L-Cysteine:oxygen oxidoreductase (EC 1.13.11.20), no gene assigned.
- 2-Oxoglutarate + L-Cysteine <-> L-Glutamate + Mercaptopyruvate in the cytosol. L-Cysteine:2-oxoglutarate aminotransferase (EC 2.6.1.3, 2.6.1.1), no gene assigned.
- 2-Oxoglutarate + L-Cysteate <-> L-Glutamate + 3-Sulfopyruvate in the cytosol. L-Cysteate:2-oxoglutarate aminotransferase (EC 2.6.1.1), no gene assigned.
- L-Glutamate + 3-Sulfinopyruvate -> 2-Oxoglutarate + 3-Sulfinoalanine in the cytosol. 3-Sulfino-L-alanine:2-oxoglutarate aminotransferase (EC 2.6.1.1), no gene assigned.
- NADH + H+ + Mercaptopyruvate -> NAD + 3-Mercaptolactate in the cytosol. 3-Mercaptolactate:NAD+ oxidoreductase (EC 1.1.1.27), no gene assigned.
- L-Serine <-> H2O + Dehydroalanine in the cytosol. L-Serine hydro-lyase (deaminating) (EC 4.3.1.17), no gene assigned.
- Acetyl-CoA + L-Homoserine -> CoA + O-Acetyl-L-homoserine in the cytosol. Acetyl-CoA:L-homoserine O-acetyltransferase (EC 2.3.1.31), no gene assigned.
- H2S2O3 + O-Acetyl-L-homoserine + trdrd -> Acetate + Sulfite + Homocysteine + trdox in the cytosol. O-Acetyl-L-homoserine acetate-lyase (adding methanethiol) (EC 2.5.1.49), no gene assigned.
- Succinyl-CoA + L-Homoserine -> CoA + O-Succinyl-L-homoserine in the cytosol. Succinyl-CoA:L-homoserine O-succinyltransferase (EC 2.3.1.46), no gene assigned.
- L-Methionine S-oxide + trdrd -> H2O + L-Methionine + trdox in the cytosol. L-methionine:oxidized-thioredoxin S-oxidoreductase (EC 1.8.4.13, 1.8.4.14), no gene assigned.
- H2O + L-Cysteate -> NH3 + Pyruvate + Sulfite in the cytosol. L-cysteate bisulfite-lyase (deaminating) (EC 4.4.1.25), no gene assigned.

Subsystem: Cysteine and methionine metabolism